Model Exported from COBRA Toolbox (emilpaulitz/PCM): MetaCyc:L-tyrosine degradation I
Organism: an organism or community that the file does not name
10 reactions and 5 genes.

1. L-tyrosine:2-oxoglutarate aminotransferase
   alpha-Ketoglutarate, 2-Oxoglutarate + H+, proton + L-Tyrosine => Glutamate + 3-(4-Hydroxyphenyl)pyruvate  (chloroplast)
   Genes: ATKyr_1_1G64350

2. L-tyrosine:2-oxoglutarate aminotransferase (reversible)
   Glutamate + 3-(4-Hydroxyphenyl)pyruvate => alpha-Ketoglutarate, 2-Oxoglutarate + H+, proton + L-Tyrosine  (chloroplast)
   Genes: ATKyr_1_1G64350

3. L-tyrosine:2-oxoglutarate aminotransferase
   alpha-Ketoglutarate, 2-Oxoglutarate + H+, proton + L-Tyrosine => Glutamate + 3-(4-Hydroxyphenyl)pyruvate  (chloroplast)
   Genes: ATKyr_1_2G23420

4. L-tyrosine:2-oxoglutarate aminotransferase (reversible)
   Glutamate + 3-(4-Hydroxyphenyl)pyruvate => alpha-Ketoglutarate, 2-Oxoglutarate + H+, proton + L-Tyrosine  (chloroplast)
   Genes: ATKyr_1_2G23420

5. L-tyrosine:2-oxoglutarate aminotransferase
   alpha-Ketoglutarate, 2-Oxoglutarate + H+, proton + L-Tyrosine => Glutamate + 3-(4-Hydroxyphenyl)pyruvate  (chloroplast)
   Genes: ATKyr_1_4G39250

6. L-tyrosine:2-oxoglutarate aminotransferase (reversible)
   Glutamate + 3-(4-Hydroxyphenyl)pyruvate => alpha-Ketoglutarate, 2-Oxoglutarate + H+, proton + L-Tyrosine  (chloroplast)
   Genes: ATKyr_1_4G39250

7. L-tyrosine:2-oxoglutarate aminotransferase
   alpha-Ketoglutarate, 2-Oxoglutarate + H+, proton + L-Tyrosine => Glutamate + 3-(4-Hydroxyphenyl)pyruvate  (chloroplast)
   Genes: ATKyr_1_5G18670

8. L-tyrosine:2-oxoglutarate aminotransferase (reversible)
   Glutamate + 3-(4-Hydroxyphenyl)pyruvate => alpha-Ketoglutarate, 2-Oxoglutarate + H+, proton + L-Tyrosine  (chloroplast)
   Genes: ATKyr_1_5G18670

9. 4-fumarylacetoacetate fumarylhydrolase
   2 H+, proton + Acetoacetate + Fumarate => H2O, water + 4-Fumarylacetoacetate  (chloroplast)
   Note: Evidence and GPR from Uniprot or BRENDA

10. 4-hydroxyphenylpyruvate:oxygen oxidoreductase (hydroxylating,decarboxylating); 1.13.11.27
   O2, oxygen + 3-(4-Hydroxyphenyl)pyruvate => Homogentisate + CO2, carbon dioxide  (chloroplast)
   Genes: At1g06570